# Steroid degradation - Halomonas sp. TD01
KEGG pathway hbp00984
Organism: Halomonas sp. TD01 (Prokaryotes > Bacteria > other Gammaproteobacteria > Halomonas)
The steps and any description are KEGG's general ones. This genome's genes are matched to them by orthology.
Class: Metabolism > Xenobiotics biodegradation and metabolism

Reactions:
3-[(3aS,4S,5R,7aS)-5-Hydroxy-7a-methyl-1-oxooctahydro-1H-inden-4-yl]-3-oxopropanoyl-CoA => Acetyl-CoA + (3aS,4S,5R,7aS)-5-Hydroxy-7a-methyl-1-oxooctahydro-1H-indene-4-carboxyl-CoA. 3-[(3aS,4S,5R,7aS)-5-Hydroxy-7a-methyl-1-oxooctahydro-1H-inden-4-yl]-3-oxopropanoyl-CoA + CoA <=> (3aS,4S,5R,7aS)-5-Hydroxy-7a-methyl-1-oxooctahydro-1H-indene-4-carboxyl-CoA + Acetyl-CoA (R13479, EC 2.3.1.16). Catalysed by acetyl-CoA acyltransferase: HPTD01_3665, HPTD01_884.
9-Carboxy-6-methyl-3,7-dioxononanoyl-CoA => Acetyl-CoA + 7-Carboxy-4-methyl-5-oxoheptanoyl-CoA. 9-Carboxy-6-methyl-3,7-dioxononanoyl-CoA + CoA <=> 7-Carboxy-4-methyl-5-oxoheptanoyl-CoA + Acetyl-CoA (R13483, EC 2.3.1.16). Catalysed by acetyl-CoA acyltransferase: HPTD01_3665, HPTD01_884.
3,24-Dioxocholest-4-en-26-oyl-CoA => Propanoyl-CoA + 3-Oxochol-4-en-24-oyl-CoA. 3,24-Dioxocholest-4-en-26-oyl-CoA + CoA <=> 3-Oxochol-4-en-24-oyl-CoA + Propanoyl-CoA (R13467, EC 2.3.1.16). Catalysed by acetyl-CoA acyltransferase: HPTD01_3665, HPTD01_884.
3,22-Dioxochol-4-en-24-oyl-CoA => Acetyl-CoA + 3-Oxopregnene-20-carboxyl-CoA. 3,22-Dioxochol-4-en-24-oyl-CoA + CoA <=> 3-Oxopregnene-20-carboxyl-CoA + Acetyl-CoA (R13471, EC 2.3.1.16). Catalysed by acetyl-CoA acyltransferase: HPTD01_3665, HPTD01_884.
